5-aminoimidazole ribonucleotide biosynthesis II in an organism or community that the file does not name
Subsystem of DF (cumbof/muODE), a genome-scale metabolic model of an organism or community that the file does not name. It holds 4 reactions and 3 genes.

1. 5-phosphoribosylamine:diphosphate phospho-alpha-D-ribosyltransferase (glutamate-amidating) (rxn00790_c0), EC 2.4.2.14
   H2O + L-Glutamine + PRPP → PPi + H+ + L-Glutamate + 5-Phosphoribosylamine  (cytosol)
   Genes: CP102279_1_1760
   KEGG R01072; MetaNetX MNXR100287

2. 5-Phospho-D-ribosylamine:glycine ligase (ADP-forming) (rxn02895_c0), EC 6.3.4.13
   ATP + Glycine + 5-Phosphoribosylamine → Phosphate + H+ + ADP + GAR  (cytosol)
   Genes: CP102279_1_2199
   KEGG R04144; MetaNetX MNXR103139

3. 5'-Phosphoribosylformylglycinamide:L-glutamine amido-ligase (ADP-forming) (rxn03084_c0), EC 6.3.5.3
   H2O + ATP + L-Glutamine + N-Formyl-GAR → Phosphate + H+ + ADP + L-Glutamate + 5'-Phosphoribosylformylglycinamidine  (cytosol)
   MetaNetX MNXR108904

4. 2-(Formamido)-N1-(5-phosphoribosyl)acetamidine cyclo-ligase (ADP-forming) (rxn02937_c0), EC 6.3.3.1
   ATP + 5'-Phosphoribosylformylglycinamidine → Phosphate + H+ + ADP + AIR  (cytosol)
   Genes: CP102279_1_2201
   MetaNetX MNXR108734

Genes: CP102279_1_1760, CP102279_1_2199, CP102279_1_2201